Lactobacillus murinus DSM 20452 = NBRC 14221 (Tjmoutinho/Lactobacillus): Glycerophospholipid metabolism
Organism: Ligilactobacillus murinus DSM 20452 = NBRC 14221
10 reactions and 7 genes.
The model file names no subsystems; reactions are grouped by the subsystem or pathway that their identifiers have in BiGG, VMH, KEGG or MetaCyc, so a group may be only a fragment of its pathway.

reaction | equation | compartment | EC | gene rule | PMID
sn-Glycero-3-phosphocholine glycerophosphohydrolase | H2O + Glycerophosphocholine => H+ + Glycerol-3-phosphate + Choline | cytosol | 3.1.4.2, 3.1.4.46 | 1423772_._4_._peg_._744 | -
sn-Glycerol-3-phosphate:NADP+ 2-oxidoreductase | NADP + Glycerol-3-phosphate <=> NADPH + H+ + Glycerone-phosphate | cytosol | 1.1.1.94 | 1423772_._4_._peg_._1903 or 1423772_._4_._peg_._1903 | -
sn-Glycerol-3-phosphate:NAD+ 2-oxidoreductase | NAD + Glycerol-3-phosphate <=> NADH + H+ + Glycerone-phosphate | cytosol | 1.1.1.8, 1.1.1.94 | 1423772_._4_._peg_._1903 or 1423772_._4_._peg_._1903 | -
Acyl-CoA:glycerone-phosphate O-acyltransferase | Glycerone-phosphate + Acyl-CoA <=> CoA + Acylglycerone phosphate | cytosol | 2.3.1.42 | 1423772_._4_._peg_._1226 | -
sn-Glycerol-3-phosphate:(acceptor) 2-oxidoreductase | FAD + H+ + Glycerol-3-phosphate <=> Glycerone-phosphate + FADH2 | cytosol | 1.1.5.3, 1.1.99.5 | 1423772_._4_._peg_._1199 | -
sn-Glycero-3-phosphoethanolamine glycerophosphohydrolase | H2O + Glycerophosphoethanolamine <=> H+ + Glycerol-3-phosphate + Aminoethanol | cytosol | 3.1.4.2, 3.1.4.46 | 1423772_._4_._peg_._744 | -
CTP:sn-glycerol-3-phosphate cytidylyltransferase | CTP + Glycerol-3-phosphate => PPi + CDPglycerol | cytosol | 2.7.7.39 | - | -
ethanolamine ammonia-lyase (acetaldehyde-forming) | Aminoethanol <=> NH3 + Acetaldehyde | cytosol | 4.3.1.7 | 1423772_._4_._peg_._1315 | -
ATP:choline phosphotransferase | ATP + Choline <=> ADP + H+ + Phosphocholine | cytosol | 2.7.1.32 | 1423772_._4_._peg_._199 | -
CTP:ethanolamine-phosphate cytidylyltransferase | CTP + Phosphoethanolamine <=> PPi + CDPethanolamine | cytosol | 2.7.7.14 | 1423772_._4_._peg_._71 | -

Genes: 1423772_._4_._peg_._1315, 1423772_._4_._peg_._1903, 1423772_._4_._peg_._744, 1423772_._4_._peg_._71, 1423772_._4_._peg_._199, 1423772_._4_._peg_._1226, 1423772_._4_._peg_._1199